ModelinRefCondition_C04051 (SystemsBioinformatics/cbmpy): Ubiquinone and other pterpenoids biosynthesis
Organism: an organism or community that the file does not name
7 reactions.
The model file names no subsystems; reactions are grouped by the subsystem or pathway that their identifiers have in BiGG, VMH, KEGG or MetaCyc, so a group may be only a fragment of its pathway.

1. 1,4-dihydroxy-2-naphthoate phytyltransferase (DHNAPHT)
   2 Oxidized ferredoxin + Phytyl diphosphate + 1,4-Dihydroxy-2-naphthoate => H+ + CO2 + Diphosphate + 2 Reduced ferredoxin + Demethylphylloquinone  (cytosol)

2. homogenitisate phytyltransferase (HGPHT), EC 2.5.1.115
   H+ + Homogentisate + Phytyl diphosphate => CO2 + Diphosphate + 2-Methyl-6-phytylquinol  (cytosol)

3. tocopherol cyclase (d) (TOCOPHS2), EC 5.5.1.24
   2-Methyl-6-phytylquinol => delta-Tocopherol  (cytosol)

4. tocopherol O-methyltransferase(2) (TOCOPHOM2), EC 2.1.1.95
   S-Adenosyl-L-methionine + delta-Tocopherol <=> H+ + S-Adenosyl-L-homocysteine + beta-Tocopherol  (cytosol)

5. 2-methyl-6-phytylbenzoquinone methyltransferase (MPBQ), EC 2.1.1.295
   S-Adenosyl-L-methionine + 2-Methyl-6-phytylquinol <=> H+ + S-Adenosyl-L-homocysteine + 2,3-Dimethyl-5-phytylquinol  (cytosol)

6. tocopherol cyclase (g) (TOCOPHS1), EC 5.5.1.24
   2,3-Dimethyl-5-phytylquinol <=> gamma-Tocopherol  (cytosol)

7. tocopherol O-methyltransferase (TOCOPHOM1), EC 2.1.1.95
   S-Adenosyl-L-methionine + gamma-Tocopherol <=> H+ + S-Adenosyl-L-homocysteine + alpha-Tocopherol  (cytosol)